TRANSPORT, EXTRACELLULAR in an organism or community that the file does not name (part 3 of 3)
Subsystem of reduced_model_ZeLa_P4_Bio144 (LewisLabUCSD/iCHO3K), a genome-scale metabolic model of an organism or community that the file does not name. It holds 429 reactions and 167 genes.

reaction | equation | compartment | EC | gene rule | PMID
Amino Acid-Polyamine-Organocation (APC) TCDB:2.A.3.8.1 | l-homoserine [cytosol] + glycine [extracellular space] <=> glycine [cytosol] + l-homoserine [extracellular space] | several | - | Slc7a5 | -
Amino Acid-Polyamine-Organocation (APC) TCDB:2.A.3.8.1 | l-methionine [cytosol] + glycine [extracellular space] <=> glycine [cytosol] + l-methionine [extracellular space] | several | - | Slc7a5 | -
Amino Acid-Polyamine-Organocation (APC) TCDB:2.A.3.8.1 | l-tryptophan [cytosol] + glycine [extracellular space] <=> glycine [cytosol] + l-tryptophan [extracellular space] | several | - | Slc7a5 | -
Amino Acid-Polyamine-Organocation (APC) TCDB:2.A.3.8.1 | l-tyrosine [cytosol] + glycine [extracellular space] <=> glycine [cytosol] + l-tyrosine [extracellular space] | several | - | Slc7a5 | -
Amino Acid-Polyamine-Organocation (APC) TCDB:2.A.3.8.1 | l-leucine [cytosol] + glycine [extracellular space] <=> glycine [cytosol] + l-leucine [extracellular space] | several | - | Slc7a5 | -
Amino Acid-Polyamine-Organocation (APC) TCDB:2.A.3.8.1 | l-proline [cytosol] + glycine [extracellular space] <=> glycine [cytosol] + l-proline [extracellular space] | several | - | Slc7a5 | -
Amino Acid-Polyamine-Organocation (APC) TCDB:2.A.3.8.1 | l-valine [cytosol] + glycine [extracellular space] <=> glycine [cytosol] + l-valine [extracellular space] | several | - | Slc7a5 | -
transport of L-Valine by LAT1 in association with 4F2hc, across the apical surface of the memebranes and Amino Acid-Polyamine-Organocation (APC) TCDB:2.A.3.8.1 | l-leucine [cytosol] + l-valine [extracellular space] <=> l-valine [cytosol] + l-leucine [extracellular space] | several | - | Slc7a5 and Slc3a2 | -
Amino Acid-Polyamine-Organocation (APC) TCDB:2.A.3.8.1 | l-leucine [cytosol] + l-glutamine [extracellular space] <=> l-glutamine [cytosol] + l-leucine [extracellular space] | several | - | Slc7a5 | -
L-serine/L-glutamine Na-dependent exchange (Ser-L in) | l-glutamine [cytosol] + sodium [extracellular space] + l-serine [extracellular space] => l-serine [cytosol] + sodium [cytosol] + l-glutamine [extracellular space] | several | - | Slc1a5 | -
L-serine/L-glutamine Na-dependent exchange (Gln-L in) | l-serine [cytosol] + sodium [extracellular space] + l-glutamine [extracellular space] => l-glutamine [cytosol] + sodium [cytosol] + l-serine [extracellular space] | several | - | Slc1a5 | -
L-threonine/L-glutamine Na-dependent exchange (Thr-L in) | l-glutamine [cytosol] + sodium [extracellular space] + l-threonine [extracellular space] => l-threonine [cytosol] + sodium [cytosol] + l-glutamine [extracellular space] | several | - | Slc1a5 | -
L-threonine/L-glutamine Na-dependent exchange (Gln-L in) | l-threonine [cytosol] + sodium [extracellular space] + l-glutamine [extracellular space] => l-glutamine [cytosol] + sodium [cytosol] + l-threonine [extracellular space] | several | - | Slc1a5 | -
Amino Acid-Polyamine-Organocation (APC) TCDB:2.A.3.8.1 | l-methionine [cytosol] + l-glutamine [extracellular space] <=> l-glutamine [cytosol] + l-methionine [extracellular space] | several | - | Slc7a5 | -
Amino Acid-Polyamine-Organocation (APC) TCDB:2.A.3.8.1 | l-tryptophan [cytosol] + l-glutamine [extracellular space] <=> l-glutamine [cytosol] + l-tryptophan [extracellular space] | several | - | Slc7a5 | -
Amino Acid-Polyamine-Organocation (APC) TCDB:2.A.3.8.1 | l-tyrosine [cytosol] + l-glutamine [extracellular space] <=> l-glutamine [cytosol] + l-tyrosine [extracellular space] | several | - | Slc7a5 | -
Amino Acid-Polyamine-Organocation (APC) TCDB:2.A.3.8.1 | l-proline [cytosol] + l-glutamine [extracellular space] <=> l-glutamine [cytosol] + l-proline [extracellular space] | several | - | Slc7a5 | -
Amino Acid-Polyamine-Organocation (APC) TCDB:2.A.3.8.1 | l-valine [cytosol] + l-glutamine [extracellular space] <=> l-glutamine [cytosol] + l-valine [extracellular space] | several | - | Slc7a5 | -
Amino Acid-Polyamine-Organocation (APC) TCDB:2.A.3.8.1 | l-homoserine [cytosol] + l-glutamine [extracellular space] <=> l-glutamine [cytosol] + l-homoserine [extracellular space] | several | - | Slc7a5 | -
Amino Acid-Polyamine-Organocation (APC) TCDB:2.A.3.8.15 | l-glutamine [cytosol] + ornithine [extracellular space] => ornithine [cytosol] + l-glutamine [extracellular space] | several | - | (Slc7a6 or Slc7a9) and Slc3a2 | -
Y+LAT2 Utilized transport | ornithine [cytosol] + sodium [extracellular space] + l-isoleucine [extracellular space] => ornithine [extracellular space] + l-isoleucine [cytosol] + sodium [cytosol] | several | - | Slc7a6 and Slc3a2 | -
Amino Acid-Polyamine-Organocation (APC) TCDB:2.A.3.8.15 | l-isoleucine [cytosol] + l-lysinium(1+) [extracellular space] => l-lysinium(1+) [cytosol] + l-isoleucine [extracellular space] | several | - | (Slc7a6 or Slc7a9) and Slc3a2 | -
Amino Acid-Polyamine-Organocation (APC) TCDB:2.A.3.8.15 | ornithine [extracellular space] + l-serine [cytosol] => ornithine [cytosol] + l-serine [extracellular space] | several | - | (Slc7a6 or Slc7a9) and Slc3a2 | -
L-serine/L-threonine Na-dependent exchange (Ser-L in) | l-threonine [cytosol] + sodium [extracellular space] + l-serine [extracellular space] => l-serine [cytosol] + sodium [cytosol] + l-threonine [extracellular space] | several | - | Slc1a5 | -
L-serine/L-threonine Na-dependent exchange (Thr-L in) | l-serine [cytosol] + sodium [extracellular space] + l-threonine [extracellular space] => l-threonine [cytosol] + sodium [cytosol] + l-serine [extracellular space] | several | - | Slc1a5 | -
Amino Acid-Polyamine-Organocation (APC) TCDB:2.A.3.8.1 | l-methionine [cytosol] + l-serine [extracellular space] <=> l-serine [cytosol] + l-methionine [extracellular space] | several | - | Slc7a5 | -
Amino Acid-Polyamine-Organocation (APC) TCDB:2.A.3.8.1 | l-tryptophan [cytosol] + l-methionine [extracellular space] <=> l-methionine [cytosol] + l-tryptophan [extracellular space] | several | - | Slc7a5 | -
Amino Acid-Polyamine-Organocation (APC) TCDB:2.A.3.8.1 | l-tyrosine [cytosol] + l-methionine [extracellular space] <=> l-methionine [cytosol] + l-tyrosine [extracellular space] | several | - | Slc7a5 | -
Amino Acid-Polyamine-Organocation (APC) TCDB:2.A.3.8.1 | l-proline [cytosol] + l-methionine [extracellular space] <=> l-methionine [cytosol] + l-proline [extracellular space] | several | - | Slc7a5 | -
Amino Acid-Polyamine-Organocation (APC) TCDB:2.A.3.8.1 | l-valine [cytosol] + l-methionine [extracellular space] <=> l-methionine [cytosol] + l-valine [extracellular space] | several | - | Slc7a5 | -
Amino Acid-Polyamine-Organocation (APC) TCDB:2.A.3.8.1 | l-threonine [cytosol] + l-methionine [extracellular space] <=> l-methionine [cytosol] + l-threonine [extracellular space] | several | - | Slc7a5 | -
Amino Acid-Polyamine-Organocation (APC) TCDB:2.A.3.8.1 | l-homoserine [cytosol] + l-methionine [extracellular space] <=> l-methionine [cytosol] + l-homoserine [extracellular space] | several | - | Slc7a5 | -
Amino Acid-Polyamine-Organocation (APC) TCDB:2.A.3.8.1 | l-homoserine [cytosol] + l-serine [extracellular space] <=> l-serine [cytosol] + l-homoserine [extracellular space] | several | - | Slc7a5 | -
Amino Acid-Polyamine-Organocation (APC) TCDB:2.A.3.8.1 | l-homoserine [cytosol] + l-tryptophan [extracellular space] <=> l-tryptophan [cytosol] + l-homoserine [extracellular space] | several | - | Slc7a5 | -
Amino Acid-Polyamine-Organocation (APC) TCDB:2.A.3.8.1 | l-homoserine [cytosol] + l-phenylalanine [extracellular space] <=> l-phenylalanine [cytosol] + l-homoserine [extracellular space] | several | - | Slc7a5 | -
Amino Acid-Polyamine-Organocation (APC) TCDB:2.A.3.8.1 | l-homoserine [cytosol] + l-tyrosine [extracellular space] <=> l-tyrosine [cytosol] + l-homoserine [extracellular space] | several | - | Slc7a5 | -
Amino Acid-Polyamine-Organocation (APC) TCDB:2.A.3.8.1 | l-homoserine [cytosol] + l-leucine [extracellular space] <=> l-leucine [cytosol] + l-homoserine [extracellular space] | several | - | Slc7a5 and Slc3a2 | -
Amino Acid-Polyamine-Organocation (APC) TCDB:2.A.3.8.1 | l-homoserine [cytosol] + l-proline [extracellular space] <=> l-proline [cytosol] + l-homoserine [extracellular space] | several | - | Slc7a5 and Slc3a2 | -
Amino Acid-Polyamine-Organocation (APC) TCDB:2.A.3.8.1 | l-homoserine [cytosol] + l-valine [extracellular space] <=> l-valine [cytosol] + l-homoserine [extracellular space] | several | - | Slc7a5 and Slc3a2 | -
Amino Acid-Polyamine-Organocation (APC) TCDB:2.A.3.8.1 | l-homoserine [cytosol] + l-threonine [extracellular space] <=> l-threonine [cytosol] + l-homoserine [extracellular space] | several | - | Slc7a5 and Slc3a2 | -
Amino Acid-Polyamine-Organocation (APC) TCDB:2.A.3.8.1 | l-threonine [cytosol] + l-serine [extracellular space] <=> l-serine [cytosol] + l-threonine [extracellular space] | several | - | Slc7a5 | -
Amino Acid-Polyamine-Organocation (APC) TCDB:2.A.3.8.1 | l-tryptophan [cytosol] + l-serine [extracellular space] <=> l-serine [cytosol] + l-tryptophan [extracellular space] | several | - | Slc7a5 | -
Amino Acid-Polyamine-Organocation (APC) TCDB:2.A.3.8.1 | l-tyrosine [cytosol] + l-serine [extracellular space] <=> l-serine [cytosol] + l-tyrosine [extracellular space] | several | - | Slc7a5 | -
Amino Acid-Polyamine-Organocation (APC) TCDB:2.A.3.8.1 | l-leucine [cytosol] + l-serine [extracellular space] <=> l-serine [cytosol] + l-leucine [extracellular space] | several | - | Slc7a5 | -
Amino Acid-Polyamine-Organocation (APC) TCDB:2.A.3.8.1 | l-leucine [cytosol] + l-tryptophan [extracellular space] <=> l-tryptophan [cytosol] + l-leucine [extracellular space] | several | - | Slc7a5 | -
Amino Acid-Polyamine-Organocation (APC) TCDB:2.A.3.8.1 | l-leucine [cytosol] + l-tyrosine [extracellular space] <=> l-tyrosine [cytosol] + l-leucine [extracellular space] | several | - | Slc7a5 | -
Amino Acid-Polyamine-Organocation (APC) TCDB:2.A.3.8.1 | l-proline [cytosol] + l-leucine [extracellular space] <=> l-leucine [cytosol] + l-proline [extracellular space] | several | - | Slc7a5 and Slc3a2 | -
Amino Acid-Polyamine-Organocation (APC) TCDB:2.A.3.8.1 | l-threonine [cytosol] + l-leucine [extracellular space] <=> l-leucine [cytosol] + l-threonine [extracellular space] | several | - | Slc7a5 and Slc3a2 | -
Amino Acid-Polyamine-Organocation (APC) TCDB:2.A.3.8.1 | l-threonine [cytosol] + l-tryptophan [extracellular space] <=> l-tryptophan [cytosol] + l-threonine [extracellular space] | several | - | Slc7a5 | -
Amino Acid-Polyamine-Organocation (APC) TCDB:2.A.3.8.1 | l-threonine [cytosol] + l-tyrosine [extracellular space] <=> l-tyrosine [cytosol] + l-threonine [extracellular space] | several | - | Slc7a5 | -
Amino Acid-Polyamine-Organocation (APC) TCDB:2.A.3.8.1 | l-threonine [cytosol] + l-proline [extracellular space] <=> l-proline [cytosol] + l-threonine [extracellular space] | several | - | Slc7a5 and Slc3a2 | -
aspartate intake by system ASCT-1 transporter | l-proline [cytosol] + sodium [extracellular space] + l-aspartate(1-) [extracellular space] => l-aspartate(1-) [cytosol] + sodium [cytosol] + l-proline [extracellular space] | several | - | - | -
Amino Acid-Polyamine-Organocation (APC) TCDB:2.A.3.8.1 | l-proline [cytosol] + l-serine [extracellular space] <=> l-serine [cytosol] + l-proline [extracellular space] | several | - | Slc7a5 | -
Amino Acid-Polyamine-Organocation (APC) TCDB:2.A.3.8.1 | l-proline [cytosol] + l-tryptophan [extracellular space] <=> l-tryptophan [cytosol] + l-proline [extracellular space] | several | - | Slc7a5 | -
Amino Acid-Polyamine-Organocation (APC) TCDB:2.A.3.8.1 | l-proline [cytosol] + l-phenylalanine [extracellular space] <=> l-phenylalanine [cytosol] + l-proline [extracellular space] | several | - | Slc7a5 | -
Amino Acid-Polyamine-Organocation (APC) TCDB:2.A.3.8.1 | l-proline [cytosol] + l-tyrosine [extracellular space] <=> l-tyrosine [cytosol] + l-proline [extracellular space] | several | - | Slc7a5 | -
Amino Acid-Polyamine-Organocation (APC) TCDB:2.A.3.8.1 | l-valine [cytosol] + l-proline [extracellular space] <=> l-proline [cytosol] + l-valine [extracellular space] | several | - | Slc7a5 and Slc3a2 | -
Amino Acid-Polyamine-Organocation (APC) TCDB:2.A.3.8.1 | l-valine [cytosol] + l-serine [extracellular space] <=> l-serine [cytosol] + l-valine [extracellular space] | several | - | Slc7a5 | -
Amino Acid-Polyamine-Organocation (APC) TCDB:2.A.3.8.1 | l-valine [cytosol] + l-tryptophan [extracellular space] <=> l-tryptophan [cytosol] + l-valine [extracellular space] | several | - | Slc7a5 | -
Amino Acid-Polyamine-Organocation (APC) TCDB:2.A.3.8.1 | l-tyrosine [cytosol] + l-tryptophan [extracellular space] <=> l-tryptophan [cytosol] + l-tyrosine [extracellular space] | several | - | Slc7a5 | -
Amino Acid-Polyamine-Organocation (APC) TCDB:2.A.3.8.1 | l-valine [cytosol] + l-tyrosine [extracellular space] <=> l-tyrosine [cytosol] + l-valine [extracellular space] | several | - | Slc7a5 | -
Amino Acid-Polyamine-Organocation (APC) TCDB:2.A.3.8.1 | l-threonine [cytosol] + l-valine [extracellular space] <=> l-valine [cytosol] + l-threonine [extracellular space] | several | - | Slc7a5 and Slc3a2 | -
D-aspartate transport via Na, H symport and K antiport | H+ [extracellular space] + 3 sodium [extracellular space] + d-aspartate(1-) [extracellular space] + potassium [cytosol] => H+ [cytosol] + 3 sodium [cytosol] + d-aspartate(1-) [cytosol] + potassium [extracellular space] | several | - | Slc1a6 or Slc1a1 or Slc1a3 or Slc1a2 or Slc1a7 | -
Na+/K+ exchanging ATPase | atp c10h12n5o13p3 [cytosol] + h2o [cytosol] + 3 sodium [cytosol] + 2 potassium [extracellular space] => H+ [cytosol] + phosphate [cytosol] + adp c10h12n5o10p2 [cytosol] + 3 sodium [extracellular space] + 2 potassium [cytosol] | several | 3.6.3.9 | (Atp1b1 and Atp1a3) or (Atp1b1 and Atp1a4) or (Atp1b1 and Atp1a2) or (Atp1b1 and Atp1a1) or (Atp1b2 and Atp1a3) or (Atp1b2 and Atp1a4) or (Atp1b2 and Atp1a2) or (Atp1b2 and Atp1a1) or (Atp1b3 and Atp1a3) or (Atp1b3 and Atp1a4) or (Atp1b3 and Atp1a2) or (Atp1b3 and Atp1a1) | -
calcium (Ca+2) transport out via proton antiport (periplasm) | H+ [extracellular space] + calcium [cytosol] => H+ [cytosol] + calcium [extracellular space] | several | - | Letm1 | -
Na+/Ca2+-NH4+ exchange | ammonium [extracellular space] + 4 sodium [cytosol] + calcium [extracellular space] <=> ammonium [cytosol] + 4 sodium [extracellular space] + calcium [cytosol] | several | - | Slc24a1 or Slc24a2 or Slc24a3 or Slc24a4 or Slc24a5 | -
chloride transport via oxalate countertransport (2:1) | oxalate [cytosol] + 2 chloride [extracellular space] => 2 chloride [cytosol] + oxalate [extracellular space] | several | - | Slc26a6 | -
sulfate transport via chloride countertransport (2:2) | sulfate [extracellular space] + 2 chloride [cytosol] => sulfate [cytosol] + 2 chloride [extracellular space] | several | - | Slc26a1 or Slc26a2 or Slc26a7 or Slc26a8 or Slc26a9 or Slc26a11 | -
Active transport | atp c10h12n5o13p3 [cytosol] + h2o [cytosol] + sulfate [cytosol] => H+ [cytosol] + phosphate [cytosol] + adp c10h12n5o10p2 [cytosol] + sulfate [extracellular space] | several | - | - | -
sulfate transport via bicarbonate countertransport | 2 bicarbonate [cytosol] + sulfate [extracellular space] => sulfate [cytosol] + 2 bicarbonate [extracellular space] | several | - | Slc26a7 or Slc26a9 or Slc26a2 or Slc26a8 or Slc26a11 or Slc26a1 or Slc26a3 or Slc26a6 | -
fatty acid transport via diffusion | eicosatetranoic acid [extracellular space] <=> eicosatetranoic acid [cytosol] | several | - | Slc27a1 or Slc27a2 or Slc27a3 or Slc27a4 or Slc27a5 or Slc27a6 | -
HMR 0359 | atp c10h12n5o13p3 [cytosol] + h2o [cytosol] + eicosatetranoic acid [cytosol] => H+ [cytosol] + phosphate [cytosol] + adp c10h12n5o10p2 [cytosol] + eicosatetranoic acid [extracellular space] | several | - | Abca1 | -
fatty acid transport via diffusion | elaidic acid [extracellular space] <=> elaidic acid [cytosol] | several | - | Slc27a1 or Slc27a2 or Slc27a3 or Slc27a4 or Slc27a5 or Slc27a6 | -
ATP-binding Cassette (ABC) TCDB:3.A.1.211.1 | atp c10h12n5o13p3 [cytosol] + h2o [cytosol] + elaidic acid [cytosol] => H+ [cytosol] + phosphate [cytosol] + adp c10h12n5o10p2 [cytosol] + elaidic acid [extracellular space] | several | - | Abca1 | -
fatty acid electroneutral transport | sodium [cytosol] + nervonic acid [cytosol] <=> sodium [extracellular space] + nervonic acid [extracellular space] | several | - | Slc27a3 or Slc27a4 or Slc27a1 or Slc27a2 or Slc27a5 or Slc27a6 | -
Transport of 15-Tetracosenoate, Diffusion | atp c10h12n5o13p3 [cytosol] + h2o [cytosol] + nervonic acid [extracellular space] => H+ [cytosol] + phosphate [cytosol] + adp c10h12n5o10p2 [cytosol] + nervonic acid [cytosol] | several | - | Slc27a1 or Slc27a2 or Slc27a3 or Slc27a4 or Slc27a5 or Slc27a6 | -
L-histidine transport via diffusion and Transport of L-Histidine by y+ transporter (HISCAT1) | l-histidine [extracellular space] <=> l-histidine [cytosol] | several | - | Slc7a5 and Slc3a2 | -
Y+LAT2 Utilized transport | l-histidine [cytosol] + sodium [extracellular space] + l-argininium(1+) [extracellular space] <=> l-argininium(1+) [cytosol] + sodium [cytosol] + l-histidine [extracellular space] | several | - | Slc7a6 and Slc3a2 | -
HMR 0191 | tridecanoic acid [extracellular space] <=> tridecanoic acid [cytosol] | several | - | Slc27a6 or Fabp3 or Slc27a1 or Cd36 or Slc27a3 or LOC100754451 or Fabp1 or Fabp7 or Fabp5 or Slc27a4 or Fabp6 or Fabp4 or Fabp12 or Fabp9 | -
HMR 0194 | atp c10h12n5o13p3 [cytosol] + h2o [cytosol] + tridecanoic acid [cytosol] => H+ [cytosol] + phosphate [cytosol] + adp c10h12n5o10p2 [cytosol] + tridecanoic acid [extracellular space] | several | - | Abca1 | -
HMR 0203 | 7z-tetradecenoic acid [extracellular space] <=> 7z-tetradecenoic acid [cytosol] | several | - | Slc27a6 or Fabp3 or Slc27a1 or Cd36 or Slc27a3 or LOC100754451 or Fabp1 or Fabp7 or Fabp5 or Slc27a4 or Fabp6 or Fabp4 or Fabp12 or Fabp9 | -
HMR 0207 | atp c10h12n5o13p3 [cytosol] + h2o [cytosol] + 7z-tetradecenoic acid [cytosol] => H+ [cytosol] + phosphate [cytosol] + adp c10h12n5o10p2 [cytosol] + 7z-tetradecenoic acid [extracellular space] | several | - | Abca1 | -
HMR 0208 | 5z-tetradecenoic acid [extracellular space] <=> 5z-tetradecenoic acid [cytosol] | several | - | Slc27a6 or Fabp3 or Slc27a1 or Cd36 or Slc27a3 or LOC100754451 or Fabp1 or Fabp7 or Fabp5 or Slc27a4 or Fabp6 or Fabp4 or Fabp12 or Fabp9 | -
HMR 0211 | atp c10h12n5o13p3 [cytosol] + h2o [cytosol] + 5z-tetradecenoic acid [cytosol] => H+ [cytosol] + phosphate [cytosol] + adp c10h12n5o10p2 [cytosol] + 5z-tetradecenoic acid [extracellular space] | several | - | Abca1 | -
HMR 0232 | 7z-hexadecenoic acid [extracellular space] <=> 7z-hexadecenoic acid [cytosol] | several | - | Slc27a6 or Fabp3 or Slc27a1 or Cd36 or Slc27a3 or LOC100754451 or Fabp1 or Fabp7 or Fabp5 or Slc27a4 or Fabp6 or Fabp4 or Fabp12 or Fabp9 | -
HMR 0235 | atp c10h12n5o13p3 [cytosol] + h2o [cytosol] + 7z-hexadecenoic acid [cytosol] => H+ [cytosol] + phosphate [cytosol] + adp c10h12n5o10p2 [cytosol] + 7z-hexadecenoic acid [extracellular space] | several | - | Abca1 | -
HMR 0240 | 10z-heptadecenoic acid [extracellular space] <=> 10z-heptadecenoic acid [cytosol] | several | - | Slc27a6 or Fabp3 or Slc27a1 or Cd36 or Slc27a3 or LOC100754451 or Fabp1 or Fabp7 or Fabp5 or Slc27a4 or Fabp6 or Fabp4 or Fabp12 or Fabp9 | -
HMR 0243 | atp c10h12n5o13p3 [cytosol] + h2o [cytosol] + 10z-heptadecenoic acid [cytosol] => H+ [cytosol] + phosphate [cytosol] + adp c10h12n5o10p2 [cytosol] + 10z-heptadecenoic acid [extracellular space] | several | - | Abca1 | -
HMR 0244 | 9z-heptadecenoic acid [extracellular space] <=> 9z-heptadecenoic acid [cytosol] | several | - | Slc27a6 or Fabp3 or Slc27a1 or Cd36 or Slc27a3 or LOC100754451 or Fabp1 or Fabp7 or Fabp5 or Slc27a4 or Fabp6 or Fabp4 or Fabp12 or Fabp9 | -
HMR 0247 | atp c10h12n5o13p3 [cytosol] + h2o [cytosol] + 9z-heptadecenoic acid [cytosol] => H+ [cytosol] + phosphate [cytosol] + adp c10h12n5o10p2 [cytosol] + 9z-heptadecenoic acid [extracellular space] | several | - | Abca1 | -
HMR 0254 | 13z-octadecenoic acid [extracellular space] <=> 13z-octadecenoic acid [cytosol] | several | - | Slc27a6 or Fabp3 or Slc27a1 or Cd36 or Slc27a3 or LOC100754451 or Fabp1 or Fabp7 or Fabp5 or Slc27a4 or Fabp6 or Fabp4 or Fabp12 or Fabp9 | -
HMR 0257 | atp c10h12n5o13p3 [cytosol] + h2o [cytosol] + 13z-octadecenoic acid [cytosol] => H+ [cytosol] + phosphate [cytosol] + adp c10h12n5o10p2 [cytosol] + 13z-octadecenoic acid [extracellular space] | several | - | Abca1 | -
HMR 0270 | 7z-octadecenoic acid [extracellular space] <=> 7z-octadecenoic acid [cytosol] | several | - | Slc27a6 or Fabp3 or Slc27a1 or Cd36 or Slc27a3 or LOC100754451 or Fabp1 or Fabp7 or Fabp5 or Slc27a4 or Fabp6 or Fabp4 or Fabp12 or Fabp9 | -
HMR 0273 | atp c10h12n5o13p3 [cytosol] + h2o [cytosol] + 7z-octadecenoic acid [cytosol] => H+ [cytosol] + phosphate [cytosol] + adp c10h12n5o10p2 [cytosol] + 7z-octadecenoic acid [extracellular space] | several | - | Abca1 | -
HMR 0278 | nonadecanoic acid [extracellular space] <=> nonadecanoic acid [cytosol] | several | - | Slc27a6 or Fabp3 or Slc27a1 or Cd36 or Slc27a3 or LOC100754451 or Fabp1 or Fabp7 or Fabp5 or Slc27a4 or Fabp6 or Fabp4 or Fabp12 or Fabp9 | -
HMR 0281 | atp c10h12n5o13p3 [cytosol] + h2o [cytosol] + nonadecanoic acid [cytosol] => H+ [cytosol] + phosphate [cytosol] + adp c10h12n5o10p2 [cytosol] + nonadecanoic acid [extracellular space] | several | - | Abca1 | -
HMR 0288 | 13z-eicosenoic acid [extracellular space] <=> 13z-eicosenoic acid [cytosol] | several | - | Slc27a6 or Fabp3 or Slc27a1 or Cd36 or Slc27a3 or LOC100754451 or Fabp1 or Fabp7 or Fabp5 or Slc27a4 or Fabp6 or Fabp4 or Fabp12 or Fabp9 | -
HMR 0291 | atp c10h12n5o13p3 [cytosol] + h2o [cytosol] + 13z-eicosenoic acid [cytosol] => H+ [cytosol] + phosphate [cytosol] + adp c10h12n5o10p2 [cytosol] + 13z-eicosenoic acid [extracellular space] | several | - | Abca1 | -
HMR 0296 | 9z-eicosenoic acid [extracellular space] <=> 9z-eicosenoic acid [cytosol] | several | - | Slc27a6 or Fabp3 or Slc27a1 or Cd36 or Slc27a3 or LOC100754451 or Fabp1 or Fabp7 or Fabp5 or Slc27a4 or Fabp6 or Fabp4 or Fabp12 or Fabp9 | -
HMR 0299 | atp c10h12n5o13p3 [cytosol] + h2o [cytosol] + 9z-eicosenoic acid [cytosol] => H+ [cytosol] + phosphate [cytosol] + adp c10h12n5o10p2 [cytosol] + 9z-eicosenoic acid [extracellular space] | several | - | Abca1 | -
HMR 0300 | 8z,11z-eicosadienoic acid [extracellular space] <=> 8z,11z-eicosadienoic acid [cytosol] | several | - | Slc27a6 or Fabp3 or Slc27a1 or Cd36 or Slc27a3 or LOC100754451 or Fabp1 or Fabp7 or Fabp5 or Slc27a4 or Fabp6 or Fabp4 or Fabp12 or Fabp9 | -
HMR 0303 | atp c10h12n5o13p3 [cytosol] + h2o [cytosol] + 8z,11z-eicosadienoic acid [cytosol] => H+ [cytosol] + phosphate [cytosol] + adp c10h12n5o10p2 [cytosol] + 8z,11z-eicosadienoic acid [extracellular space] | several | - | Abca1 | -
HMR 0304 | 5z,8z,11z-eicosatrienoic acid [extracellular space] <=> 5z,8z,11z-eicosatrienoic acid [cytosol] | several | - | Slc27a6 or Fabp3 or Slc27a1 or Cd36 or Slc27a3 or LOC100754451 or Fabp1 or Fabp7 or Fabp5 or Slc27a4 or Fabp6 or Fabp4 or Fabp12 or Fabp9 | -
HMR 0307 | atp c10h12n5o13p3 [cytosol] + h2o [cytosol] + 5z,8z,11z-eicosatrienoic acid [cytosol] => H+ [cytosol] + phosphate [cytosol] + adp c10h12n5o10p2 [cytosol] + 5z,8z,11z-eicosatrienoic acid [extracellular space] | several | - | Abca1 | -
HMR 0308 | heneicosanoic acid [extracellular space] <=> heneicosanoic acid [cytosol] | several | - | Slc27a6 or Fabp3 or Slc27a1 or Cd36 or Slc27a3 or LOC100754451 or Fabp1 or Fabp7 or Fabp5 or Slc27a4 or Fabp6 or Fabp4 or Fabp12 or Fabp9 | -
HMR 0311 | atp c10h12n5o13p3 [cytosol] + h2o [cytosol] + heneicosanoic acid [cytosol] => H+ [cytosol] + phosphate [cytosol] + adp c10h12n5o10p2 [cytosol] + heneicosanoic acid [extracellular space] | several | - | Abca1 | -
HMR 0322 | 11z-docosenoic acid [extracellular space] <=> 11z-docosenoic acid [cytosol] | several | - | Slc27a6 or Fabp3 or Slc27a1 or Cd36 or Slc27a3 or LOC100754451 or Fabp1 or Fabp7 or Fabp5 or Slc27a4 or Fabp6 or Fabp4 or Fabp12 or Fabp9 | -
HMR 0325 | atp c10h12n5o13p3 [cytosol] + h2o [cytosol] + 11z-docosenoic acid [cytosol] => H+ [cytosol] + phosphate [cytosol] + adp c10h12n5o10p2 [cytosol] + 11z-docosenoic acid [extracellular space] | several | - | Abca1 | -
HMR 0326 | tricosanoic acid [extracellular space] <=> tricosanoic acid [cytosol] | several | - | Slc27a6 or Fabp3 or Slc27a1 or Cd36 or Slc27a3 or LOC100754451 or Fabp1 or Fabp7 or Fabp5 or Slc27a4 or Fabp6 or Fabp4 or Fabp12 or Fabp9 | -
HMR 0329 | atp c10h12n5o13p3 [cytosol] + h2o [cytosol] + tricosanoic acid [cytosol] => H+ [cytosol] + phosphate [cytosol] + adp c10h12n5o10p2 [cytosol] + tricosanoic acid [extracellular space] | several | - | Abca1 | -
HMR 0344 | 17z-hexacosenoic acid [extracellular space] <=> 17z-hexacosenoic acid [cytosol] | several | - | Slc27a6 or Fabp3 or Slc27a1 or Cd36 or Slc27a3 or LOC100754451 or Fabp1 or Fabp7 or Fabp5 or Slc27a4 or Fabp6 or Fabp4 or Fabp12 or Fabp9 | -
HMR 0347 | atp c10h12n5o13p3 [cytosol] + h2o [cytosol] + 17z-hexacosenoic acid [cytosol] => H+ [cytosol] + phosphate [cytosol] + adp c10h12n5o10p2 [cytosol] + 17z-hexacosenoic acid [extracellular space] | several | - | Abca1 | -
HMR 0380 | 11z,14z,17z-eicosatrienoic acid [extracellular space] <=> 11z,14z,17z-eicosatrienoic acid [cytosol] | several | - | Slc27a6 or Fabp3 or Slc27a1 or Cd36 or Slc27a3 or LOC100754451 or Fabp1 or Fabp7 or Fabp5 or Slc27a4 or Fabp6 or Fabp4 or Fabp12 or Fabp9 | -
HMR 0383 | atp c10h12n5o13p3 [cytosol] + h2o [cytosol] + 11z,14z,17z-eicosatrienoic acid [cytosol] => H+ [cytosol] + phosphate [cytosol] + adp c10h12n5o10p2 [cytosol] + 11z,14z,17z-eicosatrienoic acid [extracellular space] | several | - | Abca1 | -
HMR 0384 | 13z,16z,19z-docosatrienoic acid [extracellular space] <=> 13z,16z,19z-docosatrienoic acid [cytosol] | several | - | Slc27a6 or Fabp3 or Slc27a1 or Cd36 or Slc27a3 or LOC100754451 or Fabp1 or Fabp7 or Fabp5 or Slc27a4 or Fabp6 or Fabp4 or Fabp12 or Fabp9 | -
HMR 0387 | atp c10h12n5o13p3 [cytosol] + h2o [cytosol] + 13z,16z,19z-docosatrienoic acid [cytosol] => H+ [cytosol] + phosphate [cytosol] + adp c10h12n5o10p2 [cytosol] + 13z,16z,19z-docosatrienoic acid [extracellular space] | several | - | Abca1 | -
HMR 0388 | 10z,13z,16z,19z-docosatetraenoic acid [extracellular space] <=> 10z,13z,16z,19z-docosatetraenoic acid [cytosol] | several | - | Slc27a6 or Fabp3 or Slc27a1 or Cd36 or Slc27a3 or LOC100754451 or Fabp1 or Fabp7 or Fabp5 or Slc27a4 or Fabp6 or Fabp4 or Fabp12 or Fabp9 | -
HMR 0391 | atp c10h12n5o13p3 [cytosol] + h2o [cytosol] + 10z,13z,16z,19z-docosatetraenoic acid [cytosol] => H+ [cytosol] + phosphate [cytosol] + adp c10h12n5o10p2 [cytosol] + 10z,13z,16z,19z-docosatetraenoic acid [extracellular space] | several | - | Abca1 | -
HMR 0392 | 12z,15z,18z,21z-tetracosatetraenoic acid [extracellular space] <=> 12z,15z,18z,21z-tetracosatetraenoic acid [cytosol] | several | - | Slc27a6 or Fabp3 or Slc27a1 or Cd36 or Slc27a3 or LOC100754451 or Fabp1 or Fabp7 or Fabp5 or Slc27a4 or Fabp6 or Fabp4 or Fabp12 or Fabp9 | -
HMR 0395 | atp c10h12n5o13p3 [cytosol] + h2o [cytosol] + 12z,15z,18z,21z-tetracosatetraenoic acid [cytosol] => H+ [cytosol] + phosphate [cytosol] + adp c10h12n5o10p2 [cytosol] + 12z,15z,18z,21z-tetracosatetraenoic acid [extracellular space] | several | - | Abca1 | -
HMR 0428 | 11z,14z-eicosadienoic acid [extracellular space] <=> 11z,14z-eicosadienoic acid [cytosol] | several | - | Slc27a6 or Fabp3 or Slc27a1 or Cd36 or Slc27a3 or LOC100754451 or Fabp1 or Fabp7 or Fabp5 or Slc27a4 or Fabp6 or Fabp4 or Fabp12 or Fabp9 | -
HMR 0431 | atp c10h12n5o13p3 [cytosol] + h2o [cytosol] + 11z,14z-eicosadienoic acid [cytosol] => H+ [cytosol] + phosphate [cytosol] + adp c10h12n5o10p2 [cytosol] + 11z,14z-eicosadienoic acid [extracellular space] | several | - | Abca1 | -
HMR 0432 | 13z,16z-docosadienoic acid [extracellular space] <=> 13z,16z-docosadienoic acid [cytosol] | several | - | Slc27a6 or Fabp3 or Slc27a1 or Cd36 or Slc27a3 or LOC100754451 or Fabp1 or Fabp7 or Fabp5 or Slc27a4 or Fabp6 or Fabp4 or Fabp12 or Fabp9 | -
HMR 0435 | atp c10h12n5o13p3 [cytosol] + h2o [cytosol] + 13z,16z-docosadienoic acid [cytosol] => H+ [cytosol] + phosphate [cytosol] + adp c10h12n5o10p2 [cytosol] + 13z,16z-docosadienoic acid [extracellular space] | several | - | Abca1 | -
HMR 0436 | 10z,13z,16z-docosatriynoic acid [extracellular space] <=> 10z,13z,16z-docosatriynoic acid [cytosol] | several | - | Slc27a6 or Fabp3 or Slc27a1 or Cd36 or Slc27a3 or LOC100754451 or Fabp1 or Fabp7 or Fabp5 or Slc27a4 or Fabp6 or Fabp4 or Fabp12 or Fabp9 | -
HMR 0439 | atp c10h12n5o13p3 [cytosol] + h2o [cytosol] + 10z,13z,16z-docosatriynoic acid [cytosol] => H+ [cytosol] + phosphate [cytosol] + adp c10h12n5o10p2 [cytosol] + 10z,13z,16z-docosatriynoic acid [extracellular space] | several | - | Abca1 | -
Transport by ABCa11 into Extracellular Space | atp c10h12n5o13p3 [cytosol] + h2o [cytosol] + 5,10-methylenetetrahydrofolate [cytosol] => H+ [cytosol] + phosphate [cytosol] + adp c10h12n5o10p2 [cytosol] + 5,10-methylenetetrahydrofolate [extracellular space] | several | - | Abcc1 or Abcc2 or Abcc5 or Abcg2 | -
Transport by Folr into Extracellular Space | 5,10-methylenetetrahydrofolate [extracellular space] => 5,10-methylenetetrahydrofolate [cytosol] | several | - | Folr1 | -
phosphatidylserine flippase | atp c10h12n5o13p3 [cytosol] + h2o [cytosol] + phosphatidylserine [extracellular space] => H+ [cytosol] + phosphate [cytosol] + adp c10h12n5o10p2 [cytosol] + phosphatidylserine [cytosol] | several | - | Atp8a1 or Atp10a | -
Phosphatidylserine Transport by ABCa1 | atp c10h12n5o13p3 [cytosol] + h2o [cytosol] + phosphatidylserine [cytosol] => H+ [cytosol] + phosphate [cytosol] + adp c10h12n5o10p2 [cytosol] + phosphatidylserine [extracellular space] | several | - | Abca1 | -
Zinc (Zn2+)-Iron (Fe2+) Permease (ZIP), TCDB:2.A.55.2.3 | H+ [extracellular space] + zinc [extracellular space] => H+ [cytosol] + zinc [cytosol] | several | - | Slc39a12 or Slc39a4 or Slc30a8 or Slc30a10 or Slc39a13 or Slc39a8 or Slc39a14 or Slc11a1 or Slc39a9 or Slc39a6 or Slc39a5 or Slc39a3 or Slc39a11 or Slc39a10 or Slc39a1 or Slc30a9 | -
Zinc extracellular transport | zinc [cytosol] => zinc [extracellular space] | several | - | Slc30a4 or Slc30a1 | -